One subsystem of S31_minglc_871_04-11-2021 (andreas-wagner-uzh/community-assembly-2022), a genome-scale metabolic model of an organism or community that the file does not name: 6 reactions.
The model file names no subsystems; reactions are grouped by the subsystem or pathway that their identifiers have in BiGG, VMH, KEGG or MetaCyc, so a group may be only a fragment of its pathway.

1. meso-Tartaric acid:NAD+ oxidoreductase
   NAD + meso-Tartrate <=> NADH + H+ + Oxaloglycolate  (cytosol)

2. oxalate:oxygen oxidoreductase
   O2 + oxa => 2 CO2 + H2O2  (cytosol)

3. (3S)-3-Carboxy-3-hydroxypropanoyl-CoA glyoxylate-lyase
   Malyl-CoA <=> Acetyl-CoA + glx  (cytosol)

4. Glyoxylate:NADP+ oxidoreductase (CoA-oxalylating)
   NADP + CoA + glx <=> NADPH + H+ + oxalcoa  (cytosol)

5. rxn03440
   L-erythro-3-Methylmalyl-CoA => H2O + Mesaconyl-CoA  (cytosol)

6. glycine synthase
   NADH + CO2 + NH3 + H+ + 5-10-Methylenetetrahydrofolate => NAD + Glycine + Tetrahydrofolate  (cytosol)

Subsystem: Glyoxylate and dicarboxylate metabolism